Fatty acid degradation - Streptococcus suis ST1 (serotype 1)
KEGG pathway srp00071
Organism: Streptococcus suis ST1 (serotype 1) (Prokaryotes > Bacteria > Bacilli > Streptococcus)
The steps and any description are KEGG's general ones. This genome's genes are matched to them by orthology.
Class: Metabolism > Lipid metabolism

## Reactions
- 3-Oxohexanoyl-CoA <=> Butanoyl-CoA + Acetyl-CoA. Acetyl-CoA + Butanoyl-CoA <=> CoA + 3-Oxohexanoyl-CoA (R01177, EC 2.3.1.9). Catalysed by acetyl-CoA C-acetyltransferase: SSUST1_1519.
- Acetoacetyl-CoA <=> Acetyl-CoA. 2 Acetyl-CoA <=> CoA + Acetoacetyl-CoA (R00238, EC 2.3.1.9). Catalysed by acetyl-CoA C-acetyltransferase: SSUST1_1519.
- Primary alcohol <=> Aldehyde. Primary alcohol + NAD+ <=> Aldehyde + NADH + H+ (R00623, EC 1.1.1.1). Catalysed by acetaldehyde dehydrogenase / alcohol dehydrogenase: SSUST1_0277; alcohol dehydrogenase, propanol-preferring: adhA (SSUST1_0276).

## Compounds on the reference map, across all species
CoA; Acetyl-CoA; Aldehyde; Butanoyl-CoA; Palmitoyl-CoA; Fatty acid; Primary alcohol; Acyl-carrier protein; Hexadecanoic acid; Acetoacetyl-CoA; Reduced rubredoxin; Oxidized rubredoxin; Glutarate; Hexadecanal; Glutaryl-CoA; Long-chain fatty acid; 1-Hexadecanol; Crotonoyl-CoA; (S)-3-Hydroxybutanoyl-CoA; Alkane; Lauroyl-CoA; Octanoyl-CoA; Tetradecanoyl-CoA; L-Palmitoylcarnitine; 2-trans-Dodecenoyl-CoA; omega-Hydroxy fatty acid; (R)-3-Hydroxybutanoyl-CoA; alpha-Hydroxy fatty acid; (S)-3-Hydroxyhexadecanoyl-CoA; 3-Oxopalmitoyl-CoA; (S)-3-Hydroxytetradecanoyl-CoA; 3-Oxotetradecanoyl-CoA; (S)-3-Hydroxydodecanoyl-CoA; 3-Oxododecanoyl-CoA; (S)-Hydroxydecanoyl-CoA; 3-Oxodecanoyl-CoA; (S)-3-Hydroxyoctanoyl-CoA; 3-Oxooctanoyl-CoA; (S)-Hydroxyhexanoyl-CoA; 3-Oxohexanoyl-CoA; Hexanoyl-CoA; trans-Hex-2-enoyl-CoA; trans-Hexadec-2-enoyl-CoA; trans-Tetradec-2-enoyl-CoA; Decanoyl-CoA; trans-Dec-2-enoyl-CoA; trans-Oct-2-enoyl-CoA; trans,cis-Lauro-2,6-dienoyl-CoA; cis,cis-3,6-Dodecadienoyl-CoA; Long-chain acyl-[acyl-carrier protein]

## Related pathways
- Citrate cycle (TCA cycle); Fatty acid biosynthesis; Glycerolipid metabolism; Glyoxylate and dicarboxylate metabolism; Butanoate metabolism
